Synthesis and degradation of ketone bodies in Methanococcoides burtonii (strain DSM 6242)
Subsystem of Path2Models BMID000000141503, a genome-scale metabolic model of Methanococcoides burtonii (strain DSM 6242). It holds 2 reactions and 2 genes.
The model assigns no subsystems; reactions are grouped by the KEGG pathway of their KEGG reaction, so a group may be only a fragment of its pathway. Arrows are two-way because the pipeline did not curate directions.

- H(+) + CoA + (3S)-3-hydroxy-3-methylglutaryl-CoA(5-) ⇌ acetoacetyl-CoA(4-) + H2O + acetyl-CoA(4-) in the intracellular. acetyl-CoA:acetoacetyl-CoA C-acetyltransferase (thioester-hydrolysing, carboxymethyl-forming) (EC 2.3.3.10, 4.1.3.5), encoded by MBUR_RS09985. KEGG R01978.
- CoA + acetoacetyl-CoA(4-) ⇌ 2 acetyl-CoA(4-) in the intracellular. Acetyl-CoA:acetyl-CoA C-acetyltransferase (EC 2.3.1.16, 2.3.1.9), encoded by MBUR_RS09990. KEGG R00238.